Pathway: Metabolic pathways - Stenotrophomonas indicatrix (part 5 of 8)
KEGG pathway sinc01100
Organism: Stenotrophomonas indicatrix (Prokaryotes > Bacteria > other Gammaproteobacteria > Stenotrophomonas)
Projected from a reference pathway through KEGG orthologs, so not all of it need apply to this organism.

Pyridoxal phosphate biosynthesis, erythrose-4P => pyridoxal-P (module M00124, partly present)
4. O-Phospho-4-hydroxy-L-threonine <=> 2-Amino-3-oxo-4-phosphonooxybutyrate. O-Phospho-4-hydroxy-L-threonine + NAD+ <=> 2-Amino-3-oxo-4-phosphonooxybutyrate + NADH + H+ (R05681, EC 1.1.1.262). Catalysed by 4-hydroxythreonine-4-phosphate dehydrogenase: pdxA (DAIF1_07290).
5. 2-Amino-3-oxo-4-phosphonooxybutyrate <=> 3-Amino-2-oxopropyl phosphate. 2-Amino-3-oxo-4-phosphonooxybutyrate <=> 3-Amino-2-oxopropyl phosphate + CO2 (R07406, EC 1.1.1.262). Catalysed by 4-hydroxythreonine-4-phosphate dehydrogenase: pdxA.
6. 3-Amino-2-oxopropyl phosphate <=> Pyridoxine phosphate. 3-Amino-2-oxopropyl phosphate + 1-Deoxy-D-xylulose 5-phosphate <=> Pyridoxine phosphate + Orthophosphate + 2 H2O (R05838, EC 2.6.99.2). Catalysed by pyridoxine 5-phosphate synthase: pdxJ (DAIF1_00140).
7. Pyridoxine phosphate <=> Pyridoxal phosphate. Pyridoxine phosphate + Oxygen <=> Hydrogen peroxide + Pyridoxal phosphate (R00278, EC 1.4.3.5). Catalysed by pyridoxamine 5'-phosphate oxidase: pdxH (DAIF1_31570).

Molybdenum cofactor biosynthesis, GTP => molybdenum cofactor (module M00880, partly present)
1. GTP <=> (8S)-3',8-Cyclo-7,8-dihydroguanosine 5'-triphosphate. GTP + S-Adenosyl-L-methionine + Reduced acceptor <=> (8S)-3',8-Cyclo-7,8-dihydroguanosine 5'-triphosphate + 5'-Deoxyadenosine + L-Methionine + Acceptor (R09394, EC 4.1.99.22). Catalysed by GTP 3',8-cyclase: moaA (DAIF1_23880).
2. (8S)-3',8-Cyclo-7,8-dihydroguanosine 5'-triphosphate <=> Precursor Z. (8S)-3',8-Cyclo-7,8-dihydroguanosine 5'-triphosphate + H2O <=> Precursor Z + Diphosphate (R11372, EC 4.6.1.17). Catalysed by cyclic pyranopterin monophosphate synthase: DAIF1_23870.
3. Precursor Z <=> Molybdopterin. Precursor Z + 2 Thiocarboxy-[sulfur-carrier protein] <=> Molybdopterin + 2 Sulfur-carrier protein (R09395, EC 2.8.1.12). Catalysed by molybdopterin synthase catalytic subunit: DAIF1_23840.
4. Molybdopterin <=> Adenylated molybdopterin. Reaction R09726. No gene is listed for this step.
5. Adenylated molybdopterin <=> Molybdoenzyme molybdenum cofactor. Adenylated molybdopterin + Molybdate <=> Molybdoenzyme molybdenum cofactor + AMP + H2O (R09735, EC 2.10.1.1). Catalysed by molybdopterin molybdotransferase: moeA (DAIF1_23860).

GABA (gamma-Aminobutyrate) shunt (module M00027, partly present)
1. L-Glutamate <=> 4-Aminobutanoate. Reaction R00261. No gene is listed for this step.
2. 4-Aminobutanoate <=> Succinate semialdehyde. 4-Aminobutanoate + 2-Oxoglutarate <=> Succinate semialdehyde + L-Glutamate (R01648, EC 2.6.1.19). Catalysed by 4-aminobutyrate aminotransferase / (S)-3-amino-2-methylpropionate transaminase / 5-aminovalerate transaminase: rocD2 (DAIF1_12620).
3. Succinate semialdehyde <=> Succinate. Succinate semialdehyde + NAD+ + H2O <=> Succinate + NADH + H+ (R00713, EC 1.2.1.16, 1.2.1.24). Catalysed by succinate-semialdehyde dehydrogenase / glutarate-semialdehyde dehydrogenase: sad_1 (DAIF1_14310); succinate-semialdehyde dehydrogenase: sad_2 (DAIF1_19960). Alternatively: Succinate semialdehyde + NADP+ + H2O <=> Succinate + NADPH + H+ (R00714, EC 1.2.1.16, 1.2.1.79). Catalysed by succinate-semialdehyde dehydrogenase / glutarate-semialdehyde dehydrogenase: sad_1; succinate-semialdehyde dehydrogenase: sad_2.

C1-unit interconversion, prokaryotes (module M00140, partly present)
1. Tetrahydrofolate <=> 5,10-Methylenetetrahydrofolate. 5,10-Methylenetetrahydrofolate + Glycine + H2O <=> Tetrahydrofolate + L-Serine (R00945, EC 2.1.2.1). Catalysed by glycine hydroxymethyltransferase: glyA (DAIF1_06370).
2. 5,10-Methylenetetrahydrofolate <=> 5,10-Methenyltetrahydrofolate. 5,10-Methylenetetrahydrofolate + NADP+ <=> 5,10-Methenyltetrahydrofolate + NADPH (R01220, EC 1.5.1.5). Catalysed by methylenetetrahydrofolate dehydrogenase (NADP+) / methenyltetrahydrofolate cyclohydrolase: folD (DAIF1_18360).
3. 5,10-Methenyltetrahydrofolate <=> 10-Formyltetrahydrofolate. 5,10-Methenyltetrahydrofolate + H2O <=> 10-Formyltetrahydrofolate + H+ (R01655, EC 3.5.4.9). Catalysed by methylenetetrahydrofolate dehydrogenase (NADP+) / methenyltetrahydrofolate cyclohydrolase: folD.
4. 10-Formyltetrahydrofolate <=> Tetrahydrofolate. Reaction R00943. No gene is listed for this step.

Isoleucine biosynthesis, pyruvate => 2-oxobutanoate (module M00535, partly present)
1. Pyruvate <=> (R)-2-Methylmalate. Reaction R07399. No gene is listed for this step.
2. (R)-2-Methylmalate <=> 2-Methylmaleate. (R)-2-Methylmalate <=> 2-Methylmaleate + H2O (R03896, EC 4.2.1.35). Catalysed by 3-isopropylmalate/(R)-2-methylmalate dehydratase large subunit: leuC; 3-isopropylmalate/(R)-2-methylmalate dehydratase small subunit: leuD.
3. 2-Methylmaleate <=> D-erythro-3-Methylmalate. 2-Methylmaleate + H2O <=> D-erythro-3-Methylmalate (R03898, EC 4.2.1.35). Catalysed by 3-isopropylmalate/(R)-2-methylmalate dehydratase large subunit: leuC; 3-isopropylmalate/(R)-2-methylmalate dehydratase small subunit: leuD.
4. D-erythro-3-Methylmalate <=> 2-Oxobutanoate. 2-Oxobutanoate + CO2 + NADH + H+ <=> D-erythro-3-Methylmalate + NAD+ (R00994, EC 1.1.1.85). Catalysed by 3-isopropylmalate dehydrogenase: leuB.

Guanine ribonucleotide degradation, GMP => Urate (module M00959, partly present)
1. GMP <=> Guanosine. GMP + H2O <=> Guanosine + Orthophosphate (R01227, EC 3.1.3.5). Catalysed by 5'-nucleotidase: DAIF1_27040; 5'/3'-nucleotidase: surE.
2. Guanosine <=> Guanine. Guanosine + Orthophosphate <=> Guanine + alpha-D-Ribose 1-phosphate (R02147, EC 2.4.2.1). Catalysed by purine-nucleoside/S-methyl-5'-thioadenosine phosphorylase / adenosine deaminase: yfiH.
3. Guanine <=> Xanthine. Reaction R01676. No gene is listed for this step.
4. Xanthine <=> Urate. Reaction R02103 (yagR, yagS, yagT), as in step 7 of module M00958.

Thiamine salvage pathway, HMP/HET => TMP (module M00899, partly present)
1. 5-(2-Hydroxyethyl)-4-methylthiazole <=> 4-Methyl-5-(2-phosphooxyethyl)thiazole. Reaction R04448. No gene is listed for this step.
2. New starting compound: 4-Amino-5-hydroxymethyl-2-methylpyrimidine <=> 4-Amino-2-methyl-5-(phosphooxymethyl)pyrimidine. ATP + 4-Amino-5-hydroxymethyl-2-methylpyrimidine <=> ADP + 4-Amino-2-methyl-5-(phosphooxymethyl)pyrimidine (R03471, EC 2.7.1.49). Catalysed by hydroxymethylpyrimidine/phosphomethylpyrimidine kinase: thiD.
3. 4-Amino-2-methyl-5-(phosphooxymethyl)pyrimidine <=> 4-Amino-5-hydroxymethyl-2-methylpyrimidine diphosphate. Reaction R04509 (thiD), as in step 7 of module M00127.
4. 4-Amino-5-hydroxymethyl-2-methylpyrimidine diphosphate + 4-Methyl-5-(2-phosphooxyethyl)thiazole <=> Thiamin monophosphate. 4-Amino-5-hydroxymethyl-2-methylpyrimidine diphosphate + 4-Methyl-5-(2-phosphooxyethyl)thiazole <=> Diphosphate + Thiamin monophosphate (R03223, EC 2.5.1.3). Catalysed by thiamine-phosphate pyrophosphorylase: thiE_2.

Serine biosynthesis, glycerate-3P => serine (module M00020, partly present)
1. 3-Phospho-D-glycerate <=> 3-Phosphonooxypyruvate. 3-Phospho-D-glycerate + NAD+ <=> 3-Phosphonooxypyruvate + NADH + H+ (R01513, EC 1.1.1.95). Catalysed by D-3-phosphoglycerate dehydrogenase / 2-oxoglutarate reductase: serA (DAIF1_19590).
2. 3-Phosphonooxypyruvate <=> O-Phospho-L-serine. O-Phospho-L-serine + 2-Oxoglutarate <=> 3-Phosphonooxypyruvate + L-Glutamate (R04173, EC 2.6.1.52). Catalysed by phosphoserine aminotransferase: serC.
3. O-Phospho-L-serine <=> L-Serine. Reaction R00582. No gene is listed for this step.

C10-C20 isoprenoid biosynthesis, bacteria (module M00364, partly present)
1. Dimethylallyl diphosphate + Isopentenyl diphosphate <=> Geranyl diphosphate. Dimethylallyl diphosphate + Isopentenyl diphosphate <=> Diphosphate + Geranyl diphosphate (R01658, EC 2.5.1.1). Catalysed by farnesyl diphosphate synthase: ispA (DAIF1_30150).
2. Geranyl diphosphate + Isopentenyl diphosphate <=> trans,trans-Farnesyl diphosphate. Geranyl diphosphate + Isopentenyl diphosphate <=> Diphosphate + trans,trans-Farnesyl diphosphate (R02003, EC 2.5.1.10). Catalysed by farnesyl diphosphate synthase: ispA.
3. trans,trans-Farnesyl diphosphate + Isopentenyl diphosphate <=> Geranylgeranyl diphosphate. Reaction R02061. No gene is listed for this step.

Galactose degradation, Leloir pathway, galactose => alpha-D-glucose-1P (module M00632, partly present)
1. D-Galactose <=> alpha-D-Galactose (R10619, EC 5.1.3.3). Catalysed by aldose 1-epimerase: DAIF1_21410.
2. alpha-D-Galactose <=> alpha-D-Galactose 1-phosphate. Reaction R01092. No gene is listed for this step.
3. alpha-D-Galactose 1-phosphate + UDP-glucose <=> UDP-alpha-D-galactose + D-Glucose 1-phosphate. Reaction R00955. No gene is listed for this step.
4. UDP-alpha-D-galactose <=> UDP-glucose. UDP-glucose <=> UDP-alpha-D-galactose (R00291, EC 5.1.3.2). Catalysed by UDP-glucose 4-epimerase: galE (DAIF1_29490), DAIF1_36630.

Toluene degradation, toluene => benzoate (module M00538, partly present)
1. Toluene <=> Benzyl alcohol. Reaction R02550. No gene is listed for this step.
2. Benzyl alcohol <=> Benzaldehyde. Benzyl alcohol + NAD+ <=> Benzaldehyde + NADH + H+ (R01763, EC 1.1.1.90). Catalysed by aryl-alcohol dehydrogenase: xylB_2.
3. Benzaldehyde <=> Benzoate. Benzaldehyde + NAD+ + H2O <=> Benzoate + NADH + H+ (R01419, EC 1.2.1.28). Catalysed by benzaldehyde dehydrogenase (NAD): xylC.

Dissimilatory nitrate reduction, nitrate => ammonia (module M00530, partly present)
1. Nitrate <=> Nitrite. Nitrite + Acceptor + H2O <=> Nitrate + Reduced acceptor (R00798, EC 1.7.99.-). Catalysed by nitrate reductase / nitrite oxidoreductase, alpha subunit: narG (DAIF1_23800); nitrate reductase / nitrite oxidoreductase, beta subunit: narH (DAIF1_23790); nitrate reductase gamma subunit: narI (DAIF1_23770). Alternatively: Nitrate + Hydroquinone <=> Nitrite + Quinone + H2O (R09497, EC 1.7.5.1). Catalysed by nitrate reductase / nitrite oxidoreductase, alpha subunit: narG; nitrate reductase / nitrite oxidoreductase, beta subunit: narH; nitrate reductase gamma subunit: narI.
2. Nitrite <=> Ammonia. Reaction R00787 or R05712. No gene is listed for this step.

UDP-GalNAcA biosynthesis, UDP-GlcNAc => UDP-GalNAcA (module M01036, partly present)
1. UDP-N-acetyl-alpha-D-glucosamine <=> UDP-N-acetyl-2-amino-2-deoxy-D-glucuronate. UDP-N-acetyl-alpha-D-glucosamine + 2 NAD+ + H2O <=> UDP-N-acetyl-2-amino-2-deoxy-D-glucuronate + 2 NADH + 2 H+ (R00421, EC 1.1.1.136). Catalysed by UDP-N-acetyl-D-glucosamine/UDP-N-acetyl-D-galactosamine dehydrogenase: wbpA (DAIF1_15240).
2. UDP-N-acetyl-2-amino-2-deoxy-D-glucuronate <=> UDP-N-acetyl-D-galactosaminuronic acid. Reaction R08706. No gene is listed for this step.
3. From the substrate of step 1: UDP-N-acetyl-alpha-D-glucosamine <=> UDP-N-acetyl-D-galactosamine. Reaction R00418. No gene is listed for this step.
4. UDP-N-acetyl-D-galactosamine <=> UDP-N-acetyl-D-galactosaminuronic acid. UDP-N-acetyl-D-galactosamine + 2 NAD+ + H2O <=> UDP-N-acetyl-D-galactosaminuronic acid + 2 NADH + 2 H+ (R06894, EC 1.1.1.-). Catalysed by UDP-N-acetyl-D-glucosamine/UDP-N-acetyl-D-galactosamine dehydrogenase: wbpA.

Further reactions
* 3-Oxopropanoate <=> 3-Hydroxypropanoate. 3-Hydroxypropanoate + NADP+ <=> 3-Oxopropanoate + NADPH + H+ (R09289, EC 1.1.1.-). Catalysed by 3-hydroxypropanoate dehydrogenase: rutE (DAIF1_04140).
* 3-Hydroxypropionyl-CoA <=> Propenoyl-CoA. 3-Hydroxypropionyl-CoA <=> Propenoyl-CoA + H2O (R03045, EC 4.2.1.17). Catalysed by 3-hydroxyacyl-CoA dehydrogenase / enoyl-CoA hydratase / 3-hydroxybutyryl-CoA epimerase: fadJ.
* Propenoyl-CoA <=> Propanoyl-CoA. Propanoyl-CoA + NADP+ <=> Propenoyl-CoA + NADPH + H+ (R00919, EC 1.3.1.-). Catalysed by acrylyl-CoA reductase (NADPH): acuI (DAIF1_31410).
* 7,9,12-Octaketide intermediate 3 <=> Octaketide bicyclic intermediate. 7,9,12-Octaketide intermediate 3 <=> Octaketide bicyclic intermediate + H2O (R09305, EC 4.-.-.-). Catalysed by cyclase: DAIF1_21930.
* 2-Hydroxy-2,4-pentadienoate <=> 4-Hydroxy-2-oxopentanoate. 2-Hydroxy-2,4-pentadienoate + H2O <=> 4-Hydroxy-2-oxopentanoate (R02601, EC 4.2.1.80). Catalysed by 2-keto-4-pentenoate hydratase: DAIF1_00350.
* 3-Oxo-OPC8-CoA <=> OPC6-CoA. OPC6-CoA + Acetyl-CoA <=> CoA + 3-Oxo-OPC8-CoA (R07891, EC 2.3.1.16). Catalysed by acetyl-CoA acyltransferase: fadA.
* 3-Oxo-OPC6-CoA <=> OPC4-CoA. OPC4-CoA + Acetyl-CoA <=> CoA + 3-Oxo-OPC6-CoA (R07895, EC 2.3.1.16). Catalysed by acetyl-CoA acyltransferase: fadA.
* 3-Oxo-OPC4-CoA <=> (+)-7-Isojasmonic acid CoA. (+)-7-Isojasmonic acid CoA + Acetyl-CoA <=> CoA + 3-Oxo-OPC4-CoA (R07899, EC 2.3.1.16). Catalysed by acetyl-CoA acyltransferase: fadA.
* Acetoacetyl-CoA <=> (R)-3-Hydroxybutanoyl-CoA. (R)-3-Hydroxybutanoyl-CoA + NADP+ <=> Acetoacetyl-CoA + NADPH + H+ (R01977, EC 1.1.1.36). Catalysed by acetoacetyl-CoA reductase: phaB_1 (DAIF1_28530), phaB_2 (DAIF1_34840).
* 2-Oxoglutarate <=> L-Glutamate. L-Glutamate + NADP+ + H2O <=> 2-Oxoglutarate + Ammonia + NADPH + H+ (R00248, EC 1.4.1.13). Catalysed by glutamate synthase (NADPH) large chain: gltB (DAIF1_00780); glutamate synthase (NADPH) small chain: gltD (DAIF1_00770).
* Uroporphyrinogen III <=> Precorrin 2. 2 S-Adenosyl-L-methionine + Uroporphyrinogen III <=> 2 S-Adenosyl-L-homocysteine + Precorrin 2 (R03194, EC 2.1.1.107). Catalysed by uroporphyrin-III C-methyltransferase: DAIF1_01350.
* 5-Aminopentanoate <=> 5-Oxopentanoate. 5-Aminopentanoate + 2-Oxoglutarate <=> 5-Oxopentanoate + L-Glutamate (R02274, EC 2.6.1.48). Catalysed by 4-aminobutyrate aminotransferase / (S)-3-amino-2-methylpropionate transaminase / 5-aminovalerate transaminase: rocD2.
* 5-Oxopentanoate <=> Glutarate. 5-Oxopentanoate + NAD+ + H2O <=> Glutarate + NADH + H+ (R02401, EC 1.2.1.20). Catalysed by succinate-semialdehyde dehydrogenase / glutarate-semialdehyde dehydrogenase: sad_1.
* Glutaryl-CoA <=> Crotonoyl-CoA. Glutaryl-CoA + Electron-transferring flavoprotein <=> Crotonoyl-CoA + Reduced electron-transferring flavoprotein + CO2 (R02488, EC 1.3.8.6). Catalysed by glutaryl-CoA dehydrogenase: acdA_1 (DAIF1_01740).
* Chorismate <=> Isochorismate (R01717, EC 5.4.4.2). Catalysed by isochorismate synthase: dhbC (DAIF1_24200).
* 1,4-Dihydroxy-2-naphthoyl-CoA <=> 1,4-Dihydroxy-2-naphthoate. 1,4-Dihydroxy-2-naphthoyl-CoA + H2O <=> 1,4-Dihydroxy-2-naphthoate + CoA (R07262, EC 3.1.2.28). Catalysed by 1,4-dihydroxy-2-naphthoyl-CoA hydrolase: DAIF1_01100.
* L-Lysine <=> D-Lysine (R00460, EC 5.1.1.10). Catalysed by amino-acid racemase: ygeA (DAIF1_28950).
* L-2-Aminoadipate 6-semialdehyde <=> L-2-Aminoadipate (R13037). Catalysed by L-aminoadipate-semialdehyde dehydrogenase: gabD (DAIF1_18980).
* 2-Oxoadipate <=> (R)-2-Hydroxyglutarate. 2-Oxoadipate + Oxygen <=> (R)-2-Hydroxyglutarate + CO2 (R13011, EC 1.13.11.93). Catalysed by 2-oxoadipate dioxygenase/decarboxylase: DAIF1_04050.
* Hydroxypyruvate <=> D-Glycerate. D-Glycerate + NAD+ <=> Hydroxypyruvate + NADH + H+ (R01388, EC 1.1.1.81). Catalysed by glyoxylate/hydroxypyruvate/2-ketogluconate reductase: ghrB (DAIF1_29670).
* 2-Phosphoglycolate <=> Glycolate. 2-Phosphoglycolate + H2O <=> Glycolate + Orthophosphate (R01334, EC 3.1.3.18). Catalysed by phosphoglycolate phosphatase: cbbZC (DAIF1_05200), DAIF1_33430.
* Hydroxypyruvate <=> D-Glycerate. D-Glycerate + NADP+ <=> Hydroxypyruvate + NADPH + H+ (R01392, EC 1.1.1.79, 1.1.1.81). Catalysed by glyoxylate/hydroxypyruvate/2-ketogluconate reductase: ghrB.
* D-Glycerate <=> 3-Phospho-D-glycerate. ATP + D-Glycerate <=> ADP + 3-Phospho-D-glycerate (R01514, EC 2.7.1.31). Catalysed by D-glycerate 3-kinase: DAIF1_31580.
* Demethylmenaquinol <=> Menaquinol. Demethylmenaquinol + S-Adenosyl-L-methionine <=> Menaquinol + S-Adenosyl-L-homocysteine (R09736, EC 2.1.1.163). Catalysed by demethylmenaquinone methyltransferase / 2-methoxy-6-polyprenyl-1,4-benzoquinol methylase: ubiE_5.
* D-Xylulose <=> D-Xylulose 5-phosphate. ATP + D-Xylulose <=> ADP + D-Xylulose 5-phosphate (R01639, EC 2.7.1.17). Catalysed by xylulokinase: xylB_1 (DAIF1_21510).
* Cob(II)yrinate a,c diamide <=> Adenosyl cobyrinate a,c diamide. 2 ATP + 2 Cob(II)yrinate a,c diamide + [Reduced NADPH---hemoprotein reductase] <=> 2 Triphosphate + 2 Adenosyl cobyrinate a,c diamide + [Oxidized NADPH---hemoprotein reductase] (R12184, EC 2.5.1.17). Catalysed by cob(I)alamin adenosyltransferase: cobO (DAIF1_07330).
* N1-(5-Phospho-alpha-D-ribosyl)-5,6-dimethylbenzimidazole <=> alpha-Ribazole. N1-(5-Phospho-alpha-D-ribosyl)-5,6-dimethylbenzimidazole + H2O <=> alpha-Ribazole + Orthophosphate (R04594, EC 3.1.3.73). Catalysed by alpha-ribazole phosphatase: pspB (DAIF1_05220).
* trans-Cinnamate <=> cis-3-(3-Carboxyethenyl)-3,5-cyclohexadiene-1,2-diol. trans-Cinnamate + Oxygen + NADH + H+ <=> cis-3-(3-Carboxyethenyl)-3,5-cyclohexadiene-1,2-diol + NAD+ (R06783, EC 1.14.12.19). Catalysed by 3-phenylpropionate/trans-cinnamate dioxygenase ferredoxin component: todB (DAIF1_10380).
* 5-Carboxy-2-pentenoyl-CoA <=> (3S)-3-Hydroxyadipyl-CoA. 5-Carboxy-2-pentenoyl-CoA + H2O <=> (3S)-3-Hydroxyadipyl-CoA (R06942, EC 4.2.1.17). Catalysed by 3-hydroxyacyl-CoA dehydrogenase / enoyl-CoA hydratase / 3-hydroxybutyryl-CoA epimerase: fadJ.
* (3S)-3-Hydroxyadipyl-CoA <=> 3-Oxoadipyl-CoA. (3S)-3-Hydroxyadipyl-CoA + NAD+ <=> 3-Oxoadipyl-CoA + NADH + H+ (R06941, EC 1.1.1.35). Catalysed by 3-hydroxyacyl-CoA dehydrogenase / enoyl-CoA hydratase / 3-hydroxybutyryl-CoA epimerase: fadJ.
* 3-Oxoadipyl-CoA <=> Succinyl-CoA. Succinyl-CoA + Acetyl-CoA <=> CoA + 3-Oxoadipyl-CoA (R00829, EC 2.3.1.16). Catalysed by acetyl-CoA acyltransferase: fadA.
* 3,4-Dihydroxy-L-phenylalanine <=> 4,5-seco-Dopa. 3,4-Dihydroxy-L-phenylalanine + Oxygen <=> 4,5-seco-Dopa (R08836, EC 1.13.11.-). Catalysed by 4,5-DOPA dioxygenase extradiol: ygiD (DAIF1_04910).
* Coproporphyrin III <=> Fe-coproporphyrin III. Fe-coproporphyrin III + 2 H+ <=> Coproporphyrin III + Fe2+ (R11329, EC 4.99.1.9). Catalysed by protoporphyrin/coproporphyrin ferrochelatase: hemH.
* L-Galactose <=> L-Galactono-1,4-lactone. L-Galactose + NAD+ <=> L-Galactono-1,4-lactone + NADH + H+ (R07675, EC 1.1.1.122). Catalysed by D-threo-aldose 1-dehydrogenase: pld1 (DAIF1_23170).
* Pyruvate <=> L-Alanine. L-Alanine + 2-Oxoglutarate <=> Pyruvate + L-Glutamate (R00258, EC 2.6.1.2). Catalysed by alanine-synthesizing transaminase: alaA (DAIF1_34880).
* Anthraniloyl-CoA <=> 2-Methylquinolin-4-ol. Anthraniloyl-CoA + 2 Malonyl-CoA <=> 2-Methylquinolin-4-ol + 3 CO2 + 3 CoA (R12049, EC 2.3.1.-). Catalysed by acyl carrier protein: acpP_1 (DAIF1_09410), acpP_2 (DAIF1_40620), DAIF1_40630.
* Indoleglycerol phosphate <=> Indole. Indoleglycerol phosphate <=> Indole + D-Glyceraldehyde 3-phosphate (R02340, EC 4.2.1.20). Catalysed by tryptophan synthase alpha chain: trpA; tryptophan synthase beta chain: trpB.
* Acetate <=> Acetyl-CoA. ATP + Acetate + CoA <=> AMP + Diphosphate + Acetyl-CoA (R00235, EC 6.2.1.1). Catalysed by acetyl-CoA synthetase: acsA_1 (DAIF1_39520), acsA_2 (DAIF1_41170).
* 5,10-Methylenetetrahydrofolate <=> 5-Methyltetrahydrofolate. 5-Methyltetrahydrofolate + NAD+ <=> 5,10-Methylenetetrahydrofolate + NADH + H+ (R07168, EC 1.5.1.54). Catalysed by methylenetetrahydrofolate reductase (NADH): metF (DAIF1_06840), DAIF1_21950.
* 2-Dehydro-3-deoxy-D-gluconate <=> 2-Dehydro-3-deoxy-6-phospho-D-gluconate. ATP + 2-Dehydro-3-deoxy-D-gluconate <=> ADP + 2-Dehydro-3-deoxy-6-phospho-D-gluconate (R01541, EC 2.7.1.45). Catalysed by 2-dehydro-3-deoxygluconokinase: kdgK (DAIF1_00290).
* Thiamin monophosphate <=> Thiamine. Thiamin monophosphate + H2O <=> Thiamine + Orthophosphate (R02135, EC 3.1.3.1, 3.1.3.100). Catalysed by alkaline phosphatase: DAIF1_30110; ribosome biogenesis GTPase / thiamine phosphate phosphatase: rsgA (DAIF1_34870).
* 5-Hydroxy-2-oxo-4-ureido-2,5-dihydro-1H-imidazole-5-carboxylate <=> (S)-Allantoin. 5-Hydroxy-2-oxo-4-ureido-2,5-dihydro-1H-imidazole-5-carboxylate <=> (S)-Allantoin + CO2 (R06604, EC 4.1.1.97). Catalysed by 2-oxo-4-hydroxy-4-carboxy-5-ureidoimidazoline decarboxylase: DAIF1_16860.
* L-Threonine <=> 2-Oxobutanoate. L-Threonine <=> 2-Oxobutanoate + Ammonia (R00996, EC 4.3.1.19). Catalysed by threonine dehydratase: tdcB (DAIF1_34500), thadh (DAIF1_39810).
* (Gal)1 (GlcNAc)2 (S)1 <=> (Gal)1 (GlcNAc)1 (S)1. G13074 + H2O <=> G01391 + N-Acetyl-D-glucosamine (R07809, EC 3.2.1.52). Catalysed by hexosaminidase: DAIF1_35480.
* (Gal)1 (GlcNAc)2 (S)2 <=> (Gal)1 (GlcNAc)1 (S)1. G13073 + H2O <=> G01391 + N-Acetyl-D-glucosamine 6-sulfate (R07810, EC 3.2.1.52). Catalysed by hexosaminidase: DAIF1_35480.
* L-Cystathionine <=> L-Cysteine. L-Cystathionine + H2O <=> L-Cysteine + Ammonia + 2-Oxobutanoate (R01001, EC 4.4.1.1). Catalysed by cystathionine gamma-lyase: metC (DAIF1_05500).
* L-Tryptophan <=> 7-Chloro-L-tryptophan. L-Tryptophan + FADH2 + Cl- + Oxygen + H+ <=> 7-Chloro-L-tryptophan + FAD + 2 H2O (R09570, EC 1.14.19.9). Catalysed by tryptophan 7-halogenase: rebH (DAIF1_21520).
* 7,8-Dihydroneopterin 3'-triphosphate <=> 6-Pyruvoyltetrahydropterin. 7,8-Dihydroneopterin 3'-triphosphate <=> 6-Pyruvoyltetrahydropterin + Triphosphate (R04286, EC 4.2.3.12). Catalysed by 6-pyruvoyltetrahydropterin/6-carboxytetrahydropterin synthase: queD.
* Ammonia <=> L-Glutamine. ATP + L-Glutamate + Ammonia <=> ADP + Orthophosphate + L-Glutamine (R00253, EC 6.3.1.2). Catalysed by glutamine synthetase: glnA (DAIF1_01180), puuA (DAIF1_14250).
* (2R)-3-Sulfolactate <=> 3-Sulfopyruvate. (2R)-3-Sulfolactate + NAD+ <=> 3-Sulfopyruvate + NADH + H+ (R07136, EC 1.1.1.37). Catalysed by malate dehydrogenase: mdh.
* N-Acetylornithine <=> L-Ornithine. N-Acetylornithine + H2O <=> Acetate + L-Ornithine (R00669, EC 3.5.1.16). Catalysed by acetylornithine deacetylase: argE.
* L-Arginine <=> L-Ornithine + Urea. L-Arginine + H2O <=> L-Ornithine + Urea (R00551, EC 3.5.3.1). Catalysed by arginase: rocF (DAIF1_02820).
* 3-Oxopropanoate <=> Acetyl-CoA. 3-Oxopropanoate + CoA + NAD+ <=> Acetyl-CoA + CO2 + NADH + H+ (R00705, EC 1.2.1.18, 1.2.1.27). Catalysed by malonate-semialdehyde dehydrogenase (acetylating) / methylmalonate-semialdehyde dehydrogenase: mmsA (DAIF1_02320).
* 3-Oxopropanoate <=> Acetyl-CoA. 3-Oxopropanoate + CoA + NADP+ <=> Acetyl-CoA + CO2 + NADPH + H+ (R00706, EC 1.2.1.18). Catalysed by malonate-semialdehyde dehydrogenase (acetylating) / methylmalonate-semialdehyde dehydrogenase: mmsA.
* Acetoacetate <=> (R)-3-Hydroxybutanoate. (R)-3-Hydroxybutanoate + NAD+ <=> Acetoacetate + NADH + H+ (R01361, EC 1.1.1.30). Catalysed by 3-hydroxybutyrate dehydrogenase: bdhA_1 (DAIF1_18520).
* 1-Dephospho-KDO2-lipid A <=> 1-PEtN-KDO2-lipid A. Phosphatidylethanolamine + 1-Dephospho-KDO2-lipid A <=> Diacylglycerol + 1-PEtN-KDO2-lipid A (R12202, EC 2.7.8.43). Catalysed by lipid A ethanolaminephosphotransferase: eptA_1 (DAIF1_21660), eptA_2 (DAIF1_31190).
* 4'-Dephosphorylated 1-PEtN-KDO-lipid A <=> H. pylori KDO-lipid A. 4'-Dephosphorylated 1-PEtN-KDO-lipid A + H2O <=> H. pylori KDO-lipid A + (R)-3-(Tetradecanoyloxy)hexadecanoic acid (R12204, EC 3.1.1.-). Catalysed by lipid A 3-O-deacylase: DAIF1_35660.
* L-Serine <=> Pyruvate. L-Serine <=> Pyruvate + Ammonia (R00220, EC 4.3.1.17, 4.3.1.19). Catalysed by L-serine dehydratase: sdaA (DAIF1_31710); threonine dehydratase: tdcB, thadh.
* 8-Amino-7-(carboxyamino)nonanoate <=> Dethiobiotin. 8-Amino-7-(carboxyamino)nonanoate + ATP <=> Dethiobiotin + ADP + Orthophosphate (R12934, EC 6.3.3.3). Catalysed by dethiobiotin synthetase: bioD1.
* L-Histidine <=> Hercynine. L-Histidine + 3 S-Adenosyl-L-methionine + H+ <=> Hercynine + 3 S-Adenosyl-L-homocysteine (R01169, EC 2.1.1.44). Catalysed by L-histidine Nalpha-methyltransferase: egtD (DAIF1_41510).
* 1D-myo-Inositol 3-phosphate <=> myo-Inositol. 1D-myo-Inositol 3-phosphate + H2O <=> myo-Inositol + Orthophosphate (R01187, EC 3.1.3.25). Catalysed by myo-inositol-1(or 4)-monophosphatase: suhB (DAIF1_28500).
* L-Arginine <=> Agmatine. L-Arginine <=> Agmatine + CO2 (R00566, EC 4.1.1.19). Catalysed by arginine decarboxylase: adiA (DAIF1_25320); arginine decarboxylase: speA (DAIF1_38980).
* gamma-L-Glutamylputrescine <=> gamma-Glutamyl-gamma-aminobutyraldehyde. gamma-L-Glutamylputrescine + H2O + Oxygen <=> gamma-Glutamyl-gamma-aminobutyraldehyde + Ammonia + Hydrogen peroxide (R07415, EC 1.4.3.-). Catalysed by gamma-glutamylputrescine oxidase: puuB_1 (DAIF1_14230).
* (S)-Malate <=> Pyruvate + CO2. (S)-Malate + NADP+ <=> Pyruvate + CO2 + NADPH + H+ (R00216, EC 1.1.1.40). Catalysed by malate dehydrogenase (oxaloacetate-decarboxylating)(NADP+): maeB (DAIF1_34740).
* Sulfite <=> Hydrogen sulfide. Hydrogen sulfide + 3 NADP+ + 3 H2O <=> Sulfite + 3 NADPH + 3 H+ (R00858, EC 1.8.1.2). Catalysed by sulfite reductase (NADPH) flavoprotein alpha-component: cysJ_1 (DAIF1_10280), cysJ_2 (DAIF1_23690), DAIF1_37600.
* 2-Oxo-2,3-dihydrofuran-5-acetate <=> 3-Oxoadipate. 2-Oxo-2,3-dihydrofuran-5-acetate + H2O <=> 3-Oxoadipate (R02991, EC 3.1.1.24). Catalysed by 3-oxoadipate enol-lactonase: catD (DAIF1_17920).
* sn-Glycerol 3-phosphate <=> 1-Acyl-sn-glycerol 3-phosphate. sn-Glycerol 3-phosphate + Acyl-CoA <=> 1-Acyl-sn-glycerol 3-phosphate + CoA (R00851, EC 2.3.1.15). Catalysed by glycerol-3-phosphate O-acyltransferase: plsB (DAIF1_00690).
* (S)-1-Pyrroline-5-carboxylate <=> L-Proline. L-Proline + NAD+ <=> (S)-1-Pyrroline-5-carboxylate + NADH + H+ (R01248, EC 1.5.1.2). Catalysed by pyrroline-5-carboxylate reductase: proC.
* 3-(Methylthio)propanoyl-CoA <=> 3-(Methylthio)acryloyl-CoA. 3-(Methylthio)propanoyl-CoA + Acceptor <=> 3-(Methylthio)acryloyl-CoA + Reduced acceptor (R11130, EC 1.3.99.41). Catalysed by 3-(methylsulfanyl)propanoyl-CoA dehydrogenase: DAIF1_28800.
* Prephenate <=> 3-(4-Hydroxyphenyl)pyruvate. Prephenate + NAD+ <=> 3-(4-Hydroxyphenyl)pyruvate + CO2 + NADH + H+ (R01728, EC 1.3.1.12). Catalysed by prephenate dehydrogenase: DAIF1_17580.
* Prephenate <=> L-Arogenate. Oxaloacetate + L-Arogenate <=> L-Aspartate + Prephenate (R01731, EC 2.6.1.57). Catalysed by aromatic-amino-acid transaminase: aspC_1.
* L-Ornithine <=> D-Ornithine (R00672, EC 5.1.1.10). Catalysed by amino-acid racemase: ygeA.
* L-Arogenate <=> L-Phenylalanine. L-Arogenate <=> L-Phenylalanine + H2O + CO2 (R00691, EC 4.2.1.51). Catalysed by chorismate mutase / prephenate dehydratase: pheA.
* N-Acetyl-D-glucosamine <=> N-Acetyl-D-glucosamine 6-phosphate. ATP + N-Acetyl-D-glucosamine <=> ADP + N-Acetyl-D-glucosamine 6-phosphate (R01201, EC 2.7.1.59). Catalysed by N-acetylglucosamine kinase: agaK (DAIF1_39620).
* O-Acetyl-L-serine + Hydrogen sulfide <=> L-Cysteine. O-Acetyl-L-serine + Hydrogen sulfide <=> L-Cysteine + Acetate (R00897, EC 2.5.1.47). Catalysed by cysteine synthase: dcsD (DAIF1_33380), sbnA (DAIF1_36190).
* D-Glucose 1-phosphate <=> D-Glucose 6-phosphate (R08639, EC 5.4.2.2). Catalysed by phosphomannomutase / phosphoglucomutase: DAIF1_03300, algC.
* Thiosulfate <=> Tetrathionate. 2 Thiosulfate + 2 Ferricytochrome c <=> Tetrathionate + 2 Ferrocytochrome c (R00029, EC 1.8.2.2). Catalysed by thiosulfate dehydrogenase: DAIF1_15810.
* Hexadecanoic acid <=> Palmitoyl-CoA. ATP + Hexadecanoic acid + CoA <=> AMP + Palmitoyl-CoA + Diphosphate (R01280, EC 6.2.1.3). Catalysed by long-chain-fatty-acid---CoA ligase: fadD (DAIF1_20020).
* Ubiquinone + NADH + H+ => Ubiquinol + NAD+. Ubiquinone + NADH + H+ + 4 H+ <=> Ubiquinol + NAD+ + 4 H+ (R11945, EC 7.1.1.2). Catalysed by NADH-quinone oxidoreductase subunit A: ndhC (DAIF1_29410); NADH-quinone oxidoreductase subunit B: nuoB (DAIF1_29400); NADH-quinone oxidoreductase subunit C: ndhJ (DAIF1_29390); NADH-quinone oxidoreductase subunit D: nuoD (DAIF1_29380); NADH-quinone oxidoreductase subunit E: nqo2 (DAIF1_29370); NADH-quinone oxidoreductase subunit F: nuoF (DAIF1_29360); NADH-quinone oxidoreductase subunit G: nqo3 (DAIF1_29350); NADH-quinone oxidoreductase subunit H: nuoH (DAIF1_29340); NADH-quinone oxidoreductase subunit I: nuoI (DAIF1_29330); NADH-quinone oxidoreductase subunit J: nuoJ (DAIF1_29320); NADH-quinone oxidoreductase subunit K: DAIF1_29310; NADH-quinone oxidoreductase subunit L: nuoL (DAIF1_29300); NADH-quinone oxidoreductase subunit M: nuoM (DAIF1_29290); NADH-quinone oxidoreductase subunit N: nuoN (DAIF1_29280).
* D-Ribose 5-phosphate <=> 5-Phospho-alpha-D-ribose 1-diphosphate. ATP + D-Ribose 5-phosphate <=> AMP + 5-Phospho-alpha-D-ribose 1-diphosphate (R01049, EC 2.7.6.1). Catalysed by ribose-phosphate pyrophosphokinase: prs (DAIF1_07830).
* 2-Oxoadipate <=> Glutaryl-CoA. 2-Oxoadipate + CoA + NAD+ <=> Glutaryl-CoA + CO2 + NADH + H+ (R01933, EC 1.2.1.-). Catalysed by dihydrolipoyl dehydrogenase: lpd, sthA; 2-oxoglutarate dehydrogenase E2 component (dihydrolipoamide succinyltransferase): sucB.
